Galactose metabolism in Mitsuokella multacida DSM 20544
Subsystem of AGORA 1.03 Mitsuokella multacida DSM 20544, a genome-scale metabolic model of Mitsuokella multacida DSM 20544. It holds 6 reactions and 9 genes.

1. b-galactosidase (LACZ), EC 3.2.1.108, 3.2.1.23
   H2O + Lactose → D-Galactose + D-glucose  (cytosol)
   Genes: 500635.8.peg.139 or 500635.8.peg.66

2. Galactokinase (GALK)
   ATP + D-Galactose → ADP + (2R,3R,4S,5R,6R)-3,4,5-trihydroxy-6-(hydroxymethyl)oxan-2-yl phosphate + H+  (cytosol)
   Genes: 500635.8.peg.1330

3. Galactose-1-Phosphate Uridylyltransferase (GALT), EC 2.7.7.10, 2.7.7.64
   (2R,3R,4S,5R,6R)-3,4,5-trihydroxy-6-(hydroxymethyl)oxan-2-yl phosphate + H+ + UTP ⇌ Diphosphate + UDP-D-galactose(2-)  (cytosol)
   Genes: 500635.8.peg.1332 or 500635.8.peg.1889

4. UDPglucose 4-Epimerase (UDPG4E), EC 5.1.3.2
   UDPglucose ⇌ UDP-D-galactose(2-)  (cytosol)
   Genes: 500635.8.peg.1331 or 500635.8.peg.680

5. UDPglucose-Hexose-1-Phosphate Uridylyltransferase (UGLT), EC 2.7.7.12
   (2R,3R,4S,5R,6R)-3,4,5-trihydroxy-6-(hydroxymethyl)oxan-2-yl phosphate + UDPglucose ⇌ D-Glucose 1-phosphate + UDP-D-galactose(2-)  (cytosol)

6. UTP-Glucose-1-Phosphate Uridylyltransferase (GALU)
   D-Glucose 1-phosphate + H+ + UTP ⇌ Diphosphate + UDPglucose  (cytosol)
   Genes: 500635.8.peg.141 or 500635.8.peg.1791

Genes: 500635.8.peg.1330, 500635.8.peg.1332, 500635.8.peg.1889, 500635.8.peg.141, 500635.8.peg.1791, 500635.8.peg.139, 500635.8.peg.66, 500635.8.peg.1331, 500635.8.peg.680